Glutamine, Glutamate, Aspartate and Asparagine Biosynthesis in Bordetella pertussis Tohama I
Subsystem of Bordetella_pertussis_Tohama_I_SEED_model (yw595/SEED), a genome-scale metabolic model of Bordetella pertussis Tohama I. It holds 6 reactions and 9 genes.

- ATP + NH3 + L-Glutamate -> ADP + Phosphate + L-Glutamine + H+ in the cytosol. L-Glutamate:ammonia ligase (ADP-forming) (EC 6.3.1.2), encoded by peg.1407.
- H2O + ATP + L-Aspartate + L-Glutamine -> PPi + AMP + L-Glutamate + L-Asparagine in the cytosol. L-aspartate:L-glutamine amido-ligase (AMP-forming) (EC 6.3.5.4), encoded by peg.2783.
- H2O + NAD + L-Glutamate <-> NADH + NH3 + 2-Oxoglutarate + H+ in the cytosol. L-Glutamate:NAD+ oxidoreductase (deaminating) (EC 1.4.1.2), encoded by peg.1633.
- 2-Oxoglutarate + L-Aspartate <-> L-Glutamate + Oxaloacetate in the cytosol. L-Aspartate:2-oxoglutarate aminotransferase (EC 2.6.1.1), encoded by (peg.2458) or (peg.3435) or (peg.486).
- NADP + 2 L-Glutamate <-> NADPH + 2-Oxoglutarate + L-Glutamine + H+ in the cytosol. L-Glutamate:NADP+ oxidoreductase (transaminating) (EC 1.4.1.13), encoded by peg.3326 and peg.3327.
- H2O + L-Asparagine -> NH3 + L-Aspartate in the cytosol. L-Asparagine amidohydrolase (EC 3.5.1.38), encoded by peg.3437.